C5-Branched dibasic acid metabolism in Bacillus subtilis subsp. spizizenii (strain ATCC 23059 / NRRL B-14472 / W23)
Subsystem of Path2Models BMID000000141206, a genome-scale metabolic model of Bacillus subtilis subsp. spizizenii (strain ATCC 23059 / NRRL B-14472 / W23). It holds 6 reactions and 9 genes.
The model assigns no subsystems; reactions are grouped by the KEGG pathway of their KEGG reaction, so a group may be only a fragment of its pathway. Arrows are two-way because the pipeline did not curate directions.

- H2O + citraconate(2-) <=> D-erythro-3-methylmalate(2-) in the intracellular. R03898 (EC 4.2.1.35), encoded by BSUW23_13695 or BSUW23_13700.
- NADH(2-) + CO(2) + 2-oxobutanoate <=> D-erythro-3-methylmalate(2-) + NAD(+) in the intracellular. (2R,3S)-3-methylmalate:NAD+ oxidoreductase (EC 1.1.1.85, 1.1.1.n5), encoded by BSUW23_13705.
- H2O + citraconate(2-) <=> D-citramalate(2-) in the intracellular. (R)-2-Methylmalate hydro-lyase (EC 4.2.1.35), encoded by BSUW23_13695 or BSUW23_13700.
- H(+) + 2 pyruvate <=> CO(2) + 2-acetyllactate in the intracellular. pyruvate:pyruvate acetaldehydetransferase (decarboxylating) (EC 2.2.1.6, 4.1.3.18), encoded by BSUW23_13720 or BSUW23_13725 or BSUW23_17700.
- H(+) + 2-acetyllactate <=> CO(2) + (R)-acetoin in the intracellular. 2-Acetolactate carboxy-lyase (EC 4.1.1.5), encoded by BSUW23_17695.
- CoA + itaconate(2-) + ATP <=> itaconyl-CoA(5-) + ADP + phosphate in the intracellular. Itaconate:CoA ligase (ADP-forming) (EC 6.2.1.5), encoded by BSUW23_08285 or BSUW23_08290.